# RNA degradation - Acidovorax sp. 1608163
KEGG pathway acio03018
Organism: Acidovorax sp. 1608163 (Prokaryotes > Bacteria > Betaproteobacteria > Acidovorax)
Genes are placed on KEGG's reference pathway by orthology. The organism may not use every step.
Only part of this genome's gene assignments is listed here.
Class: Genetic Information Processing > Folding, sorting and degradation

The correct processing, quality control and turnover of cellular RNA molecules are critical to many aspects in the expression of genetic information. In eukaryotes, two major pathways of mRNA decay exist and both pathways are initiated by poly(A) shortening of the mRNA. In the 5' to 3' pathway, this is followed by decapping which then permits the 5' to 3' exonucleolytic degradation of transcripts. In the 3' to 5' pathway, the exosome, a large multisubunit complex, plays a key role. The exosome exists in archaeal cells, too. In bacteria, endoribonuclease E, a key enzyme involved in RNA decay and processing, organizes a protein complex called degradosome. RNase E or R interacts with the phosphate-dependent exoribonuclease polynucleotide phosphorylase, DEAD-box helicases, and additional factors in the RNA-degrading complex.

Genes:
ppk1 (EAG14_06225): polyphosphate kinase 1 [K00937; EC 2.7.4.1]
pnp (EAG14_04945): polyribonucleotide nucleotidyltransferase [K00962; EC 2.7.7.8]
pcnB (EAG14_13495): polynucleotide adenylyltransferase PcnB [K00970; EC 2.7.7.19]
EAG14_05225: phosphopyruvate hydratase [K01689; EC 4.2.1.11]
rho (EAG14_06300): transcription termination factor Rho [K03628]
recQ (EAG14_21125): DNA helicase RecQ [K03654; EC 5.6.2.4]
dnaK (EAG14_16440): molecular chaperone DnaK [K04043]
groL (EAG14_17800): chaperonin GroEL [K04077; EC 5.6.1.7]
EAG14_06530: DEAD/DEAH box helicase [K11927; EC 5.6.2.7]
EAG14_08420: DEAD/DEAH box helicase [K11927; EC 5.6.2.7]
EAG14_13800: DEAD/DEAH box helicase [K11927; EC 5.6.2.7]
rnr (EAG14_06055): ribonuclease R [K12573; EC 3.1.13.1]
ppk2 (EAG14_13400): polyphosphate kinase 2 [K22468; EC 2.7.4.34]
ppk2 (EAG14_13540): polyphosphate kinase 2 [K22468; EC 2.7.4.34]
